One subsystem of SRR9274596.asm1 (Gibbons-Lab/2021_microbiome_course_data), a genome-scale metabolic model of an organism or community that the file does not name: 7 reactions and 8 genes.
The model file names no subsystems; reactions are grouped by the subsystem or pathway that their identifiers have in BiGG, VMH, KEGG or MetaCyc, so a group may be only a fragment of its pathway.

1. 1,3-propanediol dehydrogenase, EC 1.1.1.202
   3-Hydroxypropanal + H+ + NADH ⇌ 1,3-Propanediol + NAD+  (cytosol)
   Genes: k141_163_4
   Rhea 23188, 23189; KEGG R03119; MetaNetX MNXR94691

2. Isobutyryl-CoA mutase, EC 5.4.99.13
   Butanoyl-CoA ⇌ Isobutyryl-CoA  (cytosol)
   Genes: k141_313_70
   Rhea 13141, 13142; KEGG R01181; MetaNetX MNXR100777

3. Inositol 2-dehydrogenase, EC 1.1.1.18
   Myo-Inositol + NAD+ → 2-Inosose + H+ + NADH  (cytosol)
   Rhea 16949, 16950; KEGG R01183; MetaNetX MNXR100842

4. 3-oxoacid CoA-transferase (Succinyl-CoA: acetoacetate), EC 2.8.3.5
   Acetoacetate + Succinyl-CoA ⇌ Acetoacetyl-CoA + Succinate  (cytosol)
   Genes: k141_43_18
   Rhea 25480, 25481; KEGG R00410; MetaNetX MNXR102148

5. Fumarate reductase / succinate dehydrogenase (irreversible) (periplasmic, membrane potential dissipating)
   2 H+ [periplasm] + Menaquinone 8 [cytosol] + Succinate [cytosol] → Fumarate [cytosol] + 2 H+ [cytosol] + Menaquinol 8 [cytosol]
   Genes: k141_437_35 or (k141_267_10 and k141_267_11 and k141_267_12)
   MetaNetX MNXR99638

6. Pyruvate,phosphate dikinase., EC 2.7.9.1
   ATP + Phosphate + Pyruvate → AMP + H+ + Phosphoenolpyruvate + Diphosphate  (cytosol)
   Genes: k141_343_91
   Rhea 10756, 10757; KEGG R00206; MetaNetX MNXR103107

7. Vinylacetyl-CoA Delta-isomerase, EC 5.3.3.3
   Vinylacetyl-CoA ⇌ Crotonoyl-CoA  (cytosol)
   Rhea 10572, 10573; KEGG R03031; MetaNetX MNXR105181

Genes: k141_163_4, k141_437_35, k141_267_10, k141_267_11, k141_267_12, k141_313_70, k141_43_18, k141_343_91

Subsystem: Central Metabolism